Path2Models BMID000000141491: Carbon fixation in photosynthetic organisms
Organism: Herminiimonas arsenicoxydans
19 reactions and 29 genes.
The model assigns no subsystems; reactions are grouped by the KEGG pathway of their KEGG reaction, so a group may be only a fragment of its pathway. Arrows are two-way because the pipeline did not curate directions.

1. D-fructose-1,6-bisphosphate D-glyceraldehyde-3-phosphate-lyase (glycerone-phosphate-forming), EC 4.1.2.13
   D-fructofuranose 1,6-bisphosphate(4-) <=> D-glyceraldehyde 3-phosphate + glycerone phosphate  (intracellular)
   Genes: HEAR2609 or MetaCyc_GJCA_27_MONOMER or MetaCyc_GJCA_2511_MONOMER

2. D-glyceraldehyde-3-phosphate:NAD+ oxidoreductase (phosphorylating), EC 1.2.1.12, 1.2.1.13, 1.2.1.59
   H(+) + NADH(2-) + 3-phosphonato-D-glyceroyl phosphate(4-) <=> D-glyceraldehyde 3-phosphate + NAD(+) + phosphate  (intracellular)
   Genes: HEAR0850 or MetaCyc_GJCA_811_MONOMER

3. D-glyceraldehyde-3-phosphate aldose-ketose-isomerase, EC 5.3.1.1
   glycerone phosphate <=> D-glyceraldehyde 3-phosphate  (intracellular)
   Genes: HEAR1828 or MetaCyc_GJCA_1766_MONOMER

4. Sedoheptulose-7-phosphate:D-glyceraldehyde-3-phosphate glycolaldehyde transferase, EC 2.2.1.1
   sedoheptulose 7-phosphate(2-) + D-glyceraldehyde 3-phosphate <=> D-xylulose 5-phosphate(2-) + D-ribose 5-phosphate  (intracellular)
   Genes: HEAR0848 or MetaCyc_GJCA_809_MONOMER

5. D-ribose-5-phosphate aldose-ketose-isomerase, EC 5.3.1.20, 5.3.1.6
   D-ribulose 5-phosphate(2-) <=> D-ribose 5-phosphate  (intracellular)
   Genes: HEAR1091 or MetaCyc_GJCA_1048_MONOMER

6. D-Ribulose-5-phosphate 3-epimerase, EC 5.1.3.1
   D-xylulose 5-phosphate(2-) <=> D-ribulose 5-phosphate(2-)  (intracellular)
   Genes: HEAR0202 or MetaCyc_GJCA_198_MONOMER or MetaCyc_GJCA_2550_MONOMER

7. D-Fructose 6-phosphate:D-glyceraldehyde-3-phosphate glycolaldehyde transferase, EC 2.2.1.1
   D-xylulose 5-phosphate(2-) + D-erythrose 4-phosphate(2-) <=> D-glyceraldehyde 3-phosphate + beta-D-fructofuranose 6-phosphate(2-)  (intracellular)
   Genes: HEAR0848 or MetaCyc_GJCA_809_MONOMER

8. D-glyceraldehyde-3-phosphate:NADP+ oxidoreductase (phosphorylating), EC 1.2.1.13, 1.2.1.59
   H(+) + 3-phosphonato-D-glyceroyl phosphate(4-) + NADPH <=> NADP(+) + D-glyceraldehyde 3-phosphate + phosphate  (intracellular)
   Genes: HEAR0850

9. (S)-Malate:NADP+ oxidoreductase(oxaloacetate-decarboxylating), EC 1.1.1.38, 1.1.1.39, 1.1.1.40, 4.1.1.3
   CO(2) + pyruvate + NADPH <=> NADP(+) + (S)-malate  (intracellular)
   Genes: HEAR0648 or MetaCyc_GJCA_618_MONOMER

10. (S)-malate:NAD+ oxidoreductase, EC 1.1.1.299, 1.1.1.37, 1.1.1.38
   H(+) + NADH(2-) + oxaloacetate <=> NAD(+) + (S)-malate  (intracellular)
   Genes: HEAR1780 or MetaCyc_GJCA_1716_MONOMER

11. (S)-malate:NAD+ oxidoreductase (decarboxylating), EC 1.1.1.38, 1.1.1.39, 1.1.1.40, 4.1.1.3
   NAD(+) + (S)-malate <=> NADH(2-) + CO(2) + pyruvate  (intracellular)
   Genes: HEAR0648 or MetaCyc_GJCA_618_MONOMER

12. phosphate:oxaloacetate carboxy-lyase (adding phosphate;phosphoenolpyruvate-forming), EC 4.1.1.31
   H(+) + oxaloacetate + phosphate <=> CO(2) + H2O + phosphoenolpyruvate  (intracellular)
   Genes: HEAR1006

13. ATP:oxaloacetate carboxy-lyase (transphosphorylating;phosphoenolpyruvate-forming), EC 4.1.1.49
   CO(2) + ADP + phosphoenolpyruvate <=> ATP + oxaloacetate  (intracellular)
   Genes: HEAR1006

14. (S)-malate:NADP+ oxidoreductase, EC 1.1.1.299, 1.1.1.82
   H(+) + oxaloacetate + NADPH <=> NADP(+) + (S)-malate  (intracellular)
   Genes: HEAR1780

15. L-Aspartate:2-oxoglutarate aminotransferase, EC 2.6.1.1
   oxaloacetate + L-glutamate <=> 2-oxoglutarate + L-aspartate(1-)  (intracellular)
   Genes: HEAR2151 or MetaCyc_GJCA_996_MONOMER or MetaCyc_GJCA_1279_MONOMER or MetaCyc_GJCA_2718_MONOMER

16. L-Alanine:2-oxoglutarate aminotransferase, EC 2.6.1.2
   pyruvate + L-glutamate <=> 2-oxoglutarate + L-alanine zwitterion  (intracellular)
   Genes: HEAR2151 or HEAR2731 or MetaCyc_GJCA_2070_MONOMER

17. D-Fructose-1,6-bisphosphate 1-phosphohydrolase, EC 3.1.3.11
   H2O + D-fructofuranose 1,6-bisphosphate(4-) <=> beta-D-fructofuranose 6-phosphate(2-) + phosphate  (intracellular)
   Genes: HEAR0572 or MetaCyc_GJCA_544_MONOMER

18. Sedoheptulose 1,7-bisphosphate D-glyceraldehyde-3-phosphate-lyase, EC 4.1.2.-, 4.1.2.13
   D-erythrose 4-phosphate(2-) + glycerone phosphate <=> sedoheptulose 1,7-bisphosphate(4-)  (intracellular)
   Genes: HEAR2609

19. ATP:3-phospho-D-glycerate 1-phosphotransferase, EC 2.7.2.3
   3-phosphonato-D-glyceroyl phosphate(4-) + ADP <=> 3-phospho-D-glycerate + ATP  (intracellular)
   Genes: HEAR2610 or MetaCyc_GJCA_2512_MONOMER